One subsystem of Lactobacillus sp. UMNPBX14 (Tjmoutinho/Lactobacillus), a genome-scale metabolic model of Lactobacillus sp. UMNPBX14: 9 reactions and 9 genes.
The model file names no subsystems; reactions are grouped by the subsystem or pathway that their identifiers have in BiGG, VMH, KEGG or MetaCyc, so a group may be only a fragment of its pathway.

reaction | equation | compartment | EC | gene rule | PMID
sn-Glycero-3-phosphocholine glycerophosphohydrolase | H2O + Glycerophosphocholine => H+ + Glycerol-3-phosphate + Choline | cytosol | 3.1.4.2, 3.1.4.46 | 2042033_._3_._peg_._1113 or 2042033_._3_._peg_._1380 or 2042033_._3_._peg_._94 | -
sn-Glycerol-3-phosphate:NADP+ 2-oxidoreductase | NADP + Glycerol-3-phosphate <=> NADPH + H+ + Glycerone-phosphate | cytosol | 1.1.1.94 | 2042033_._3_._peg_._150 or 2042033_._3_._peg_._150 | -
sn-Glycerol-3-phosphate:NAD+ 2-oxidoreductase | NAD + Glycerol-3-phosphate <=> NADH + H+ + Glycerone-phosphate | cytosol | 1.1.1.8, 1.1.1.94 | 2042033_._3_._peg_._150 or 2042033_._3_._peg_._150 | -
Acyl-CoA:glycerone-phosphate O-acyltransferase | Glycerone-phosphate + Acyl-CoA <=> CoA + Acylglycerone phosphate | cytosol | 2.3.1.42 | 2042033_._3_._peg_._518 | -
sn-Glycero-3-phosphoethanolamine glycerophosphohydrolase | H2O + Glycerophosphoethanolamine <=> H+ + Glycerol-3-phosphate + Aminoethanol | cytosol | 3.1.4.2, 3.1.4.46 | 2042033_._3_._peg_._1113 or 2042033_._3_._peg_._1380 or 2042033_._3_._peg_._94 | -
CTP:sn-glycerol-3-phosphate cytidylyltransferase | CTP + Glycerol-3-phosphate <=> PPi + CDPglycerol | cytosol | 2.7.7.39 | 2042033_._3_._peg_._609 | -
ethanolamine ammonia-lyase (acetaldehyde-forming) | Aminoethanol <=> NH3 + Acetaldehyde | cytosol | 4.3.1.7 | 2042033_._3_._peg_._2035 | -
ATP:choline phosphotransferase | ATP + Choline <=> ADP + H+ + Phosphocholine | cytosol | 2.7.1.32 | 2042033_._3_._peg_._1482 | -
CTP:ethanolamine-phosphate cytidylyltransferase | CTP + Phosphoethanolamine <=> PPi + CDPethanolamine | cytosol | 2.7.7.14 | 2042033_._3_._peg_._902 | -

Genes: 2042033_._3_._peg_._2035, 2042033_._3_._peg_._150, 2042033_._3_._peg_._1113, 2042033_._3_._peg_._1380, 2042033_._3_._peg_._94, 2042033_._3_._peg_._902, 2042033_._3_._peg_._1482, 2042033_._3_._peg_._518, 2042033_._3_._peg_._609

Subsystem: Glycerophospholipid metabolism